C4 photosynthetic carbon assimilation cycle, NADP-ME type in an organism or community that the file does not name
Subsystem of R_gnavus (DriesClose/Validation-PaRMMoSaHN), a genome-scale metabolic model of an organism or community that the file does not name. It holds 6 reactions and 5 genes.

- H+ + H2CO3 <-> H2O + CO2 in the cytosol. carbonate hydro-lyase (carbon-dioxide-forming) (EC 4.2.1.1), no gene assigned. KEGG R00132, R10092; MetaNetX MNXR100482.
- NADP + L-Malate -> CO2 + Pyruvate + NADPH in the cytosol. (S)-Malate:NADP+ oxidoreductase(oxaloacetate-decarboxylating) (EC 1.1.1.40), encoded by BPNJPA_09675. KEGG R00216; MetaNetX MNXR101443.
- Phosphate + Pyruvate + ATP -> PPi + 2 H+ + AMP + Phosphoenolpyruvate in the cytosol. ATP:pyruvate,phosphate phosphotransferase (EC 2.7.9.1), encoded by BPNJPA_04575. KEGG R00206; MetaNetX MNXR103107.
- H2O + CO2 + Phosphoenolpyruvate -> Phosphate + H+ + Oxaloacetate in the cytosol. phosphate:oxaloacetate carboxy-lyase (adding phosphate;phosphoenolpyruvate-forming) (EC 4.1.1.31), no gene assigned. KEGG R00345; MetaNetX MNXR103096.
- H+ + Oxaloacetate -> CO2 + Pyruvate in the cytosol. oxaloacetate carboxy-lyase (pyruvate-forming) (EC 4.1.1.112, 4.1.1.3, 7.2.4.2), encoded by (BPNJPA_07125 and BPNJPA_07130) or BPNJPA_09675. KEGG R00217; MetaNetX MNXR102097.
- NADP + L-Malate <-> H+ + NADPH + Oxaloacetate in the cytosol. (S)-Malate:NADP+ oxidoreductase (EC 1.1.1.82), encoded by BPNJPA_06285. KEGG R00343; MetaNetX MNXR101444.